ecHuman-basic (HanhanXioyoge/ECOMAP): Reactions with no subsystem (part 29 of 42)
Organism: Homo sapiens
8150 reactions and 2328 genes.

5393. MAR03507
   H+ + NADPH + trans,cis,cis,cis,cis-2,12,15,18,21-tetracosapentaenoyl-CoA => 12,15,18,21-tetracosatetraenoyl-CoA + NADP+  (endoplasmic reticulum)
   Genes: ELOVL1

5394. MAR02879, EC 2.3.1.7
   12,15,18,21-tetracosatetraenoyl-CoA + L-carnitine => 12,15,18,21-tetracosatetraenoylcarnitine + CoA  (endoplasmic reticulum)
   Genes: CRAT

5395. (reversible) (MAR02879_REV), EC 2.3.1.7
   12,15,18,21-tetracosatetraenoylcarnitine + CoA => 12,15,18,21-tetracosatetraenoyl-CoA + L-carnitine  (endoplasmic reticulum)
   Genes: CRAT

5396. (reversible) (MAR03507_REV)
   12,15,18,21-tetracosatetraenoyl-CoA + NADP+ => H+ + NADPH + trans,cis,cis,cis,cis-2,12,15,18,21-tetracosapentaenoyl-CoA  (endoplasmic reticulum)
   Genes: ELOVL1

5397. (reversible) (MAR03535_REV)
   H2O + trans,cis,cis,cis,cis-2,12,15,18,21-tetracosapentaenoyl-CoA => 3(S)-hydroxy-tetracosa-12,15,18,21-all-cis-tetraenoyl-CoA  (endoplasmic reticulum)
   Genes: ELOVL1

5398. Acyl-CoA:cholesterol O-acyltransferase (MAR03672), EC 2.3.1.26
   12,15,18,21-tetracosatetraenoyl-CoA + cholesterol => cholesterol-ester-12,15,18,21-tetracosa + CoA  (endoplasmic reticulum)
   Genes: SOAT1 or SOAT2

5399. Steryl-ester acylhydrolase (MAR03731), EC 3.1.1.13
   cholesterol-ester-12,15,18,21-tetracosa + H2O => 12,15,18,21-tetracosatetraenoic acid + cholesterol + H+  (endoplasmic reticulum)
   Genes: LIPA or CEL

5400. Acyl-CoA:cholesterol O-acyltransferase (MAR03660), EC 2.3.1.26
   cholesterol + hexacosenoyl-CoA => cholesterol-ester-hexecose + CoA  (endoplasmic reticulum)
   Genes: SOAT1 or SOAT2

5401. Steryl-ester acylhydrolase (MAR03719), EC 3.1.1.13
   cholesterol-ester-hexecose + H2O => cholesterol + H+ + ximenic acid  (endoplasmic reticulum)
   Genes: LIPA or CEL

5402. Acyl-CoA:cholesterol O-acyltransferase (MAR03661), EC 2.3.1.26
   cholesterol + linolenoyl-CoA => cholesterol-ester-linolen + CoA  (endoplasmic reticulum)
   Genes: SOAT1 or SOAT2

5403. Steryl-ester acylhydrolase (MAR03720), EC 3.1.1.13
   cholesterol-ester-linolen + H2O => cholesterol + H+ + linolenate  (endoplasmic reticulum)
   Genes: LIPA or CEL

5404. Acyl-CoA:cholesterol O-acyltransferase (MAR03662), EC 2.3.1.26
   (6Z,9Z,12Z,15Z)-octadecatetraenoyl-CoA + cholesterol => cholesterol-ester-6,9,12,15-octa + CoA  (endoplasmic reticulum)
   Genes: SOAT1 or SOAT2

5405. Steryl-ester acylhydrolase (MAR03721), EC 3.1.1.13
   cholesterol-ester-6,9,12,15-octa + H2O => cholesterol + H+ + stearidonic acid  (endoplasmic reticulum)
   Genes: LIPA or CEL

5406. Acyl-CoA:cholesterol O-acyltransferase (MAR03663), EC 2.3.1.26
   (8Z,11Z,14Z,17Z)-eicosatetraenoyl-CoA + cholesterol => cholesterol-ester-8,11,14,17-eico + CoA  (endoplasmic reticulum)
   Genes: SOAT1 or SOAT2

5407. Steryl-ester acylhydrolase (MAR03722), EC 3.1.1.13
   cholesterol-ester-8,11,14,17-eico + H2O => cholesterol + H+ + omega-3-arachidonic acid  (endoplasmic reticulum)
   Genes: LIPA or CEL

5408. Acyl-CoA:cholesterol O-acyltransferase (MAR03664), EC 2.3.1.26
   (5Z,8Z,11Z,14Z,17Z)-eicosapentaenoyl-CoA + cholesterol => cholesterol-ester-5,8,11,14,17-eico + CoA  (endoplasmic reticulum)
   Genes: SOAT1 or SOAT2

5409. Steryl-ester acylhydrolase (MAR03723), EC 3.1.1.13
   cholesterol-ester-5,8,11,14,17-eico + H2O => cholesterol + EPA + H+  (endoplasmic reticulum)
   Genes: LIPA or CEL

5410. Acyl-CoA:cholesterol O-acyltransferase (MAR03665), EC 2.3.1.26
   (7Z,10Z,13Z,16Z,19Z)-docosapentaenoyl-CoA + cholesterol => cholesterol-ester-7,10,13,16,19-docosa + CoA  (endoplasmic reticulum)
   Genes: SOAT1 or SOAT2

5411. Steryl-ester acylhydrolase (MAR03724), EC 3.1.1.13
   cholesterol-ester-7,10,13,16,19-docosa + H2O => cholesterol + DPA + H+  (endoplasmic reticulum)
   Genes: LIPA or CEL

5412. Acyl-CoA:cholesterol O-acyltransferase (MAR03666), EC 2.3.1.26
   (9Z,12Z,15Z,18Z,21Z)-tetracosapentaenoyl-CoA + cholesterol => cholesterol-ester-9,12,15,18,21-tetra + CoA  (endoplasmic reticulum)
   Genes: SOAT1 or SOAT2

5413. Steryl-ester acylhydrolase (MAR03725), EC 3.1.1.13
   cholesterol-ester-9,12,15,18,21-tetra + H2O => (9Z,12Z,15Z,18Z,21Z)-TPA + cholesterol + H+  (endoplasmic reticulum)
   Genes: LIPA or CEL

5414. MAR02986, EC 6.2.1.3
   (9Z,12Z,15Z,18Z,21Z)-TPA + ATP + CoA => (9Z,12Z,15Z,18Z,21Z)-tetracosapentaenoyl-CoA + AMP + PPi  (endoplasmic reticulum)
   Genes: ACSL4 or ACSBG1 or ACSL3 or ACSBG2 or SLC27A2 or ACSL1 or ACSL6 or ACSL5

5415. MAR02923, EC 2.3.1.7
   (9Z,12Z,15Z,18Z,21Z)-tetracosapentaenoyl-CoA + L-carnitine => (9Z,12Z,15Z,18Z,21Z)-tetracosapentaenoylcarnitine + CoA  (endoplasmic reticulum)
   Genes: CRAT

5416. (reversible) (MAR02923_REV), EC 2.3.1.7
   (9Z,12Z,15Z,18Z,21Z)-tetracosapentaenoylcarnitine + CoA => (9Z,12Z,15Z,18Z,21Z)-tetracosapentaenoyl-CoA + L-carnitine  (endoplasmic reticulum)
   Genes: CRAT

5417. MAR02866, EC 2.3.1.7
   (5Z,8Z,11Z,14Z,17Z)-eicosapentaenoyl-CoA + L-carnitine => (5Z,8Z,11Z,14Z,17Z)-eicosapentaenoylcarnitine + CoA  (endoplasmic reticulum)
   Genes: CRAT

5418. (reversible) (MAR02866_REV), EC 2.3.1.7
   (5Z,8Z,11Z,14Z,17Z)-eicosapentaenoylcarnitine + CoA => (5Z,8Z,11Z,14Z,17Z)-eicosapentaenoyl-CoA + L-carnitine  (endoplasmic reticulum)
   Genes: CRAT

5419. MAR03404, EC 1.2.1.48
   (5Z,8Z,11Z,14Z,17Z)-eicosapentaenoyl-CoA + H+ + malonyl-CoA => 3-oxo-docosa-7,10,13,16,19-all-cis-pentaenoyl-CoA + CO2 + CoA  (endoplasmic reticulum)
   Genes: ELOVL5 or ELOVL1 or ELOVL6 or ELOVL2

5420. MAR03405, EC 6.2.1.24
   3-oxo-docosa-7,10,13,16,19-all-cis-pentaenoyl-CoA + H+ + NADPH => 3(S)-hydroxy-docosa-7,10,13,16,19-all-cis-pentaenoyl-CoA + NADP+  (endoplasmic reticulum)
   Genes: ELOVL1

5421. (reversible) (MAR03405_REV), EC 6.2.1.24
   3(S)-hydroxy-docosa-7,10,13,16,19-all-cis-pentaenoyl-CoA + NADP+ => 3-oxo-docosa-7,10,13,16,19-all-cis-pentaenoyl-CoA + H+ + NADPH  (endoplasmic reticulum)
   Genes: ELOVL1

5422. MAR03410, EC 1.2.1.48
   3(S)-hydroxy-docosa-7,10,13,16,19-all-cis-pentaenoyl-CoA => 2-trans-7,10,13,16,19-all-cis-docosahexaenoyl-CoA + H2O  (endoplasmic reticulum)
   Genes: ELOVL1

5423. MAR03403, EC 1.14.11.18
   2-trans-7,10,13,16,19-all-cis-docosahexaenoyl-CoA + H+ + NADPH => (7Z,10Z,13Z,16Z,19Z)-docosapentaenoyl-CoA + NADP+  (endoplasmic reticulum)
   Genes: ELOVL1

5424. MAR02868, EC 2.3.1.7
   (7Z,10Z,13Z,16Z,19Z)-docosapentaenoyl-CoA + L-carnitine => (7Z,10Z,13Z,16Z,19Z)-docosapentaenoylcarnitine + CoA  (endoplasmic reticulum)
   Genes: CRAT

5425. (reversible) (MAR02868_REV), EC 2.3.1.7
   (7Z,10Z,13Z,16Z,19Z)-docosapentaenoylcarnitine + CoA => (7Z,10Z,13Z,16Z,19Z)-docosapentaenoyl-CoA + L-carnitine  (endoplasmic reticulum)
   Genes: CRAT

5426. (reversible) (MAR03403_REV), EC 1.14.11.18
   (7Z,10Z,13Z,16Z,19Z)-docosapentaenoyl-CoA + NADP+ => 2-trans-7,10,13,16,19-all-cis-docosahexaenoyl-CoA + H+ + NADPH  (endoplasmic reticulum)
   Genes: ELOVL1

5427. (reversible) (MAR03410_REV), EC 1.2.1.48
   2-trans-7,10,13,16,19-all-cis-docosahexaenoyl-CoA + H2O => 3(S)-hydroxy-docosa-7,10,13,16,19-all-cis-pentaenoyl-CoA  (endoplasmic reticulum)
   Genes: ELOVL1

5428. MAR03415, EC 1.1.1.35
   (7Z,10Z,13Z,16Z,19Z)-docosapentaenoyl-CoA + H+ + malonyl-CoA => 3-oxo-all-cis-6,9,12,15,18-tetracosapentaenoyl-CoA + CO2 + CoA  (endoplasmic reticulum)
   Genes: ELOVL5 or ELOVL1 or ELOVL6 or ELOVL2

5429. MAR03417, EC 1.3.3.6
   3-oxo-all-cis-6,9,12,15,18-tetracosapentaenoyl-CoA + H+ + NADPH => 3(S)-hydroxy-tetracosa-9,12,15,18,21-all-cis-pentaenoyl-CoA + NADP+  (endoplasmic reticulum)
   Genes: ELOVL1

5430. (reversible) (MAR03417_REV), EC 1.3.3.6
   3(S)-hydroxy-tetracosa-9,12,15,18,21-all-cis-pentaenoyl-CoA + NADP+ => 3-oxo-all-cis-6,9,12,15,18-tetracosapentaenoyl-CoA + H+ + NADPH  (endoplasmic reticulum)
   Genes: ELOVL1

5431. MAR03418, EC 4.2.1.17
   3(S)-hydroxy-tetracosa-9,12,15,18,21-all-cis-pentaenoyl-CoA => 2-trans-9,12,15,18,21-all-cis-tetracosahexaenoyl-CoA + H2O  (endoplasmic reticulum)
   Genes: ELOVL1

5432. MAR03412
   2-trans-9,12,15,18,21-all-cis-tetracosahexaenoyl-CoA + H+ + NADPH => NADP+ + Tetracosa-9,12,15,18,21-All-Cis-Pentaenoyl Coenzyme A  (endoplasmic reticulum)
   Genes: ELOVL1

5433. (reversible) (MAR03412_REV)
   NADP+ + Tetracosa-9,12,15,18,21-All-Cis-Pentaenoyl Coenzyme A => 2-trans-9,12,15,18,21-all-cis-tetracosahexaenoyl-CoA + H+ + NADPH  (endoplasmic reticulum)
   Genes: ELOVL1

5434. (reversible) (MAR03418_REV), EC 4.2.1.17
   2-trans-9,12,15,18,21-all-cis-tetracosahexaenoyl-CoA + H2O => 3(S)-hydroxy-tetracosa-9,12,15,18,21-all-cis-pentaenoyl-CoA  (endoplasmic reticulum)
   Genes: ELOVL1

5435. MAR02870, EC 2.3.1.7
   (4Z,7Z,10Z,13Z,16Z,19Z)-docosahexaenoyl-CoA + L-carnitine => CoA + docosahexaenoylcarnitine  (endoplasmic reticulum)
   Genes: CRAT

5436. (reversible) (MAR02870_REV), EC 2.3.1.7
   CoA + docosahexaenoylcarnitine => (4Z,7Z,10Z,13Z,16Z,19Z)-docosahexaenoyl-CoA + L-carnitine  (endoplasmic reticulum)
   Genes: CRAT

5437. MAR03438
   (4Z,7Z,10Z,13Z,16Z,19Z)-docosahexaenoyl-CoA + 3 H+ + NADPH => (7Z,10Z,13Z,16Z)-docosatetraenoyl-CoA + NADP+  (endoplasmic reticulum)
   Genes: ELOVL1

5438. MAR02897, EC 2.3.1.7
   (7Z,10Z,13Z,16Z)-docosatetraenoyl-CoA + L-carnitine => CoA + ocosatetraenoylcarnitine  (endoplasmic reticulum)
   Genes: CRAT

5439. (reversible) (MAR02897_REV), EC 2.3.1.7
   CoA + ocosatetraenoylcarnitine => (7Z,10Z,13Z,16Z)-docosatetraenoyl-CoA + L-carnitine  (endoplasmic reticulum)
   Genes: CRAT

5440. (reversible) (MAR03438_REV)
   (7Z,10Z,13Z,16Z)-docosatetraenoyl-CoA + NADP+ => (4Z,7Z,10Z,13Z,16Z,19Z)-docosahexaenoyl-CoA + 3 H+ + NADPH  (endoplasmic reticulum)
   Genes: ELOVL1

5441. Acyl-CoA:cholesterol O-acyltransferase (MAR03668), EC 2.3.1.26
   (4Z,7Z,10Z,13Z,16Z,19Z)-docosahexaenoyl-CoA + cholesterol => cholesterol-ester-4,7,10,13,16,19-doco + CoA  (endoplasmic reticulum)
   Genes: SOAT1 or SOAT2

5442. Steryl-ester acylhydrolase (MAR03727), EC 3.1.1.13
   cholesterol-ester-4,7,10,13,16,19-doco + H2O => cholesterol + DHA + H+  (endoplasmic reticulum)
   Genes: LIPA or CEL

5443. Acyl-CoA:cholesterol O-acyltransferase (MAR03667), EC 2.3.1.26
   (6Z,9Z,12Z,15Z,18Z,21Z)-tetracosahexaenoyl-CoA + cholesterol => cholesterol-ester-6,9,12,15,18,21-tetra + CoA  (endoplasmic reticulum)
   Genes: SOAT1 or SOAT2

5444. Steryl-ester acylhydrolase (MAR03726), EC 3.1.1.13
   cholesterol-ester-6,9,12,15,18,21-tetra + H2O => (6Z,9Z,12Z,15Z,18Z,21Z)-THA + cholesterol + H+  (endoplasmic reticulum)
   Genes: LIPA or CEL

5445. MAR02987, EC 6.2.1.3
   (6Z,9Z,12Z,15Z,18Z,21Z)-THA + ATP + CoA => (6Z,9Z,12Z,15Z,18Z,21Z)-tetracosahexaenoyl-CoA + AMP + PPi  (endoplasmic reticulum)
   Genes: ACSL4 or ACSBG1 or ACSL3 or ACSBG2 or SLC27A2 or ACSL1 or ACSL6 or ACSL5

5446. MAR02932, EC 2.3.1.7
   (6Z,9Z,12Z,15Z,18Z,21Z)-tetracosahexaenoyl-CoA + L-carnitine => (6Z,9Z,12Z,15Z,18Z,21Z)-tetracosahexaenoylcarnitine + CoA  (endoplasmic reticulum)
   Genes: CRAT

5447. (reversible) (MAR02932_REV), EC 2.3.1.7
   (6Z,9Z,12Z,15Z,18Z,21Z)-tetracosahexaenoylcarnitine + CoA => (6Z,9Z,12Z,15Z,18Z,21Z)-tetracosahexaenoyl-CoA + L-carnitine  (endoplasmic reticulum)
   Genes: CRAT

5448. MAR02872, EC 2.3.1.7
   (11Z,14Z,17Z)-eicosatrienoyl-CoA + L-carnitine => (11Z,14Z,17Z)-eicosatrienoylcarnitine + CoA  (endoplasmic reticulum)
   Genes: CRAT

5449. (reversible) (MAR02872_REV), EC 2.3.1.7
   (11Z,14Z,17Z)-eicosatrienoylcarnitine + CoA => (11Z,14Z,17Z)-eicosatrienoyl-CoA + L-carnitine  (endoplasmic reticulum)
   Genes: CRAT

5450. Acyl-CoA:cholesterol O-acyltransferase (MAR03669), EC 2.3.1.26
   (11Z,14Z,17Z)-eicosatrienoyl-CoA + cholesterol => cholesterol-ester-11,14,17-eico + CoA  (endoplasmic reticulum)
   Genes: SOAT1 or SOAT2

5451. Steryl-ester acylhydrolase (MAR03728), EC 3.1.1.13
   cholesterol-ester-11,14,17-eico + H2O => (11Z,14Z,17Z)-eicosatrienoic acid + cholesterol + H+  (endoplasmic reticulum)
   Genes: LIPA or CEL

5452. MAR02989, EC 6.2.1.3
   (11Z,14Z,17Z)-eicosatrienoic acid + ATP + CoA => (11Z,14Z,17Z)-eicosatrienoyl-CoA + AMP + PPi  (endoplasmic reticulum)
   Genes: ACSL4 or ACSBG1 or ACSL3 or ACSBG2 or SLC27A2 or ACSL1 or ACSL6 or ACSL5

5453. Acyl-CoA:cholesterol O-acyltransferase (MAR03670), EC 2.3.1.26
   13,16,19-docosatrienoyl-CoA + cholesterol => cholesterol-ester-13,16,19-doco + CoA  (endoplasmic reticulum)
   Genes: SOAT1 or SOAT2

5454. Steryl-ester acylhydrolase (MAR03729), EC 3.1.1.13
   cholesterol-ester-13,16,19-doco + H2O => 13,16,19-docosatrienoic acid + cholesterol + H+  (endoplasmic reticulum)
   Genes: LIPA or CEL

5455. MAR02990, EC 6.2.1.3
   13,16,19-docosatrienoic acid + ATP + CoA => 13,16,19-docosatrienoyl-CoA + AMP + PPi  (endoplasmic reticulum)
   Genes: ACSL4 or ACSBG1 or ACSL3 or ACSBG2 or SLC27A2 or ACSL1 or ACSL6 or ACSL5

5456. MAR02874, EC 2.3.1.7
   13,16,19-docosatrienoyl-CoA + L-carnitine => 13,16,19-docosatrienoylcarnitine + CoA  (endoplasmic reticulum)
   Genes: CRAT

5457. (reversible) (MAR02874_REV), EC 2.3.1.7
   13,16,19-docosatrienoylcarnitine + CoA => 13,16,19-docosatrienoyl-CoA + L-carnitine  (endoplasmic reticulum)
   Genes: CRAT

5458. palmitoyl-CoA:L-carnitine O-palmitoyltransferase (reversible) (MAR02882_REV), EC 2.3.1.7
   L-carnitine + linoleoyl-CoA => CoA + linoleic-carnitine  (endoplasmic reticulum)
   Genes: CRAT

5459. palmitoyl-CoA:L-carnitine O-palmitoyltransferase (MAR02882), EC 2.3.1.7
   CoA + linoleic-carnitine => L-carnitine + linoleoyl-CoA  (endoplasmic reticulum)
   Genes: CRAT

5460. (reversible) (MAR02886_REV), EC 2.3.1.7
   gamma-linolenoyl-CoA + L-carnitine => CoA + gamma-linolenoylcarnitine  (endoplasmic reticulum)
   Genes: CRAT

5461. MAR02886, EC 2.3.1.7
   CoA + gamma-linolenoylcarnitine => gamma-linolenoyl-CoA + L-carnitine  (endoplasmic reticulum)
   Genes: CRAT

5462. Long-Chain-Acyl Coenzyme A Dehydrogenase (MAR02375), EC 2.3.1.86
   gamma-linolenoyl-CoA + 4 H+ + 2 malonyl-CoA + 2 NADPH + 2 O2 => 4 CO2 + 2 CoA + dihomo-gamma-linolenoyl-CoA + 2 H2O + 2 NADP+  (endoplasmic reticulum)

5463. (reversible) (MAR02890_REV), EC 2.3.1.7
   dihomo-gamma-linolenoyl-CoA + L-carnitine => CoA + eicosatrienoylcarnitine  (endoplasmic reticulum)
   Genes: CRAT

5464. MAR02890, EC 2.3.1.7
   CoA + eicosatrienoylcarnitine => dihomo-gamma-linolenoyl-CoA + L-carnitine  (endoplasmic reticulum)
   Genes: CRAT

5465. (reversible) (MAR03394_REV), EC 3.3.2.9
   dihomo-gamma-linolenoyl-CoA + NADP+ => H+ + NADPH + trans-2-cis,cis,cis-8,11,14-eicosatetraenoyl-CoA  (endoplasmic reticulum)
   Genes: ELOVL1

5466. MAR03394, EC 3.3.2.9
   H+ + NADPH + trans-2-cis,cis,cis-8,11,14-eicosatetraenoyl-CoA => dihomo-gamma-linolenoyl-CoA + NADP+  (endoplasmic reticulum)
   Genes: ELOVL1

5467. MAR03494
   dihomo-gamma-linolenoyl-CoA + H+ + malonyl-CoA => 3-oxo-docosa-cis,cis,cis-10,13,16-trienoyl-CoA + CO2 + CoA  (endoplasmic reticulum)
   Genes: ELOVL5 or ELOVL1 or ELOVL6 or ELOVL2

5468. MAR03495, EC 6.2.1.3
   3-oxo-docosa-cis,cis,cis-10,13,16-trienoyl-CoA + H+ + NADPH => 3(S)-hydroxy-10,13,16-all-cis-docosatrienoyl-CoA + NADP+  (endoplasmic reticulum)
   Genes: ELOVL1

5469. (reversible) (MAR03495_REV), EC 6.2.1.3
   3(S)-hydroxy-10,13,16-all-cis-docosatrienoyl-CoA + NADP+ => 3-oxo-docosa-cis,cis,cis-10,13,16-trienoyl-CoA + H+ + NADPH  (endoplasmic reticulum)
   Genes: ELOVL1

5470. MAR03496, EC 1.3.1.70
   3(S)-hydroxy-10,13,16-all-cis-docosatrienoyl-CoA => H2O + trans,cis,cis,cis-2,10,13,16-docosatetraenoyl-CoA  (endoplasmic reticulum)
   Genes: ELOVL1

5471. (reversible) (MAR03496_REV), EC 1.3.1.70
   H2O + trans,cis,cis,cis-2,10,13,16-docosatetraenoyl-CoA => 3(S)-hydroxy-10,13,16-all-cis-docosatrienoyl-CoA  (endoplasmic reticulum)
   Genes: ELOVL1

5472. MAR03497, EC 2.3.1.16
   H+ + NADPH + trans,cis,cis,cis-2,10,13,16-docosatetraenoyl-CoA => 10,13,16-docosatrienoyl-CoA + NADP+  (endoplasmic reticulum)
   Genes: ELOVL1

5473. MAR02905, EC 2.3.1.7
   10,13,16-docosatrienoyl-CoA + L-carnitine => 10,13,16-docosatrienoylcarnitine + CoA  (endoplasmic reticulum)
   Genes: CRAT

5474. (reversible) (MAR02905_REV), EC 2.3.1.7
   10,13,16-docosatrienoylcarnitine + CoA => 10,13,16-docosatrienoyl-CoA + L-carnitine  (endoplasmic reticulum)
   Genes: CRAT

5475. (reversible) (MAR03497_REV), EC 2.3.1.16
   10,13,16-docosatrienoyl-CoA + NADP+ => H+ + NADPH + trans,cis,cis,cis-2,10,13,16-docosatetraenoyl-CoA  (endoplasmic reticulum)
   Genes: ELOVL1

5476. Acyl-CoA:cholesterol O-acyltransferase (MAR03683), EC 2.3.1.26
   10,13,16-docosatrienoyl-CoA + cholesterol => cholesterol-ester-10,13,16-docosa + CoA  (endoplasmic reticulum)
   Genes: SOAT1 or SOAT2

5477. palmitoyl-CoA:L-carnitine O-palmitoyltransferase (reversible) (MAR02894_REV), EC 2.3.1.7
   arachidonyl-CoA + L-carnitine => arachidonyl-carnitine + CoA  (endoplasmic reticulum)
   Genes: CRAT

5478. palmitoyl-CoA:L-carnitine O-palmitoyltransferase (MAR02894), EC 2.3.1.7
   arachidonyl-carnitine + CoA => arachidonyl-CoA + L-carnitine  (endoplasmic reticulum)
   Genes: CRAT

5479. MAR03443, EC 1.1.1.145
   arachidonyl-CoA + H+ + malonyl-CoA => 3-oxo-docosa-7,10,13,16-all-cis-tetraenoyl-CoA + CO2 + CoA  (endoplasmic reticulum)
   Genes: ELOVL5 or ELOVL1 or ELOVL6 or ELOVL2

5480. MAR03451
   3-oxo-docosa-7,10,13,16-all-cis-tetraenoyl-CoA + H+ + NADPH => 3(S)-hydroxy-docosa-7,10,13,16-all-cis-tetraenoyl-CoA + NADP+  (endoplasmic reticulum)
   Genes: ELOVL1

5481. (reversible) (MAR03451_REV)
   3(S)-hydroxy-docosa-7,10,13,16-all-cis-tetraenoyl-CoA + NADP+ => 3-oxo-docosa-7,10,13,16-all-cis-tetraenoyl-CoA + H+ + NADPH  (endoplasmic reticulum)
   Genes: ELOVL1

5482. MAR03465
   3(S)-hydroxy-docosa-7,10,13,16-all-cis-tetraenoyl-CoA => (2E,7Z,10Z,13Z,16Z)-docosapentaenoyl-CoA + H2O  (endoplasmic reticulum)
   Genes: ELOVL1

5483. (reversible) (MAR03465_REV)
   (2E,7Z,10Z,13Z,16Z)-docosapentaenoyl-CoA + H2O => 3(S)-hydroxy-docosa-7,10,13,16-all-cis-tetraenoyl-CoA  (endoplasmic reticulum)
   Genes: ELOVL1

5484. Acyl-CoA:cholesterol O-acyltransferase (MAR03676), EC 2.3.1.26
   arachidonyl-CoA + cholesterol => cholesterol-ester-arach + CoA  (endoplasmic reticulum)
   Genes: SOAT1 or SOAT2

5485. Steryl-ester acylhydrolase (MAR03735), EC 3.1.1.13
   cholesterol-ester-arach + H2O => arachidonate + cholesterol + H+  (endoplasmic reticulum)
   Genes: LIPA or CEL

5486. MAR00944, EC 1.14.14.1
   arachidonate + FADH2 + O2 => 5,6-EET + FAD + H2O  (endoplasmic reticulum)
   Genes: CYP3A43 or CYP2D6 or CYP3A5 or CYP2C18 or CYP2E1 or CYP2J2 or CYP19A1 or CYP1B1 or CYP2C9 or CYP2C8 or CYP1A1 or CYP1A2 or CYP4B1 or CYP2U1 or CYP3A4 or CYP3A7 or CYP2C19 or CYP2S1 or CYP4F11 or CYP4Z1 or CYP4F12 or CYP4X1 or CYP4F8 or CYP2B6 or CYP2F1 or CYP2A13 or CYP2A7 or CYP2A6

5487. MAR00948, EC 1.14.14.1
   arachidonate + FADH2 + O2 => 8,9-EET + FAD + H2O  (endoplasmic reticulum)
   Genes: CYP3A43 or CYP2D6 or CYP3A5 or CYP2C18 or CYP2E1 or CYP2J2 or CYP19A1 or CYP1B1 or CYP2C9 or CYP2C8 or CYP1A1 or CYP1A2 or CYP4B1 or CYP2U1 or CYP3A4 or CYP3A7 or CYP2C19 or CYP2S1 or CYP4F11 or CYP4Z1 or CYP4F12 or CYP4X1 or CYP4F8 or CYP2B6 or CYP2F1 or CYP2A13 or CYP2A7 or CYP2A6

5488. MAR00956, EC 1.14.14.1
   arachidonate + FADH2 + O2 => 14,15-EET + FAD + H2O  (endoplasmic reticulum)
   Genes: CYP3A43 or CYP2D6 or CYP3A5 or CYP2C18 or CYP2E1 or CYP2J2 or CYP19A1 or CYP1B1 or CYP2C9 or CYP2C8 or CYP1A1 or CYP1A2 or CYP4B1 or CYP2U1 or CYP3A4 or CYP3A7 or CYP2C19 or CYP2S1 or CYP4F11 or CYP4Z1 or CYP4F12 or CYP4X1 or CYP4F8 or CYP2B6 or CYP2F1 or CYP2A13 or CYP2A7 or CYP2A6

5489. arachidonate:oxygen 15-oxidoreductase (MAR00986), EC 1.13.11.33
   arachidonate + O2 => 15(S)-HPETE  (endoplasmic reticulum)
   Genes: ALOX15 or ALOX15B

5490. MAR01017, EC 1.13.11.34
   15(S)-HPETE + O2 => 5,6-epoxytetraene + H2O2  (endoplasmic reticulum)
   Genes: ALOX5

5491. MAR01022, EC 3.3.2.9, 3.3.2.10
   5,6-epoxytetraene + H2O => lipoxin B4  (endoplasmic reticulum)
   Genes: EPHX2 or EPHX1

5492. (reversible) (MAR01022_REV), EC 3.3.2.9, 3.3.2.10
   lipoxin B4 => 5,6-epoxytetraene + H2O  (endoplasmic reticulum)
   Genes: EPHX2 or EPHX1

5493. MAR01027, EC 3.3.2.9, 3.3.2.10
   5,6-epoxytetraene + H2O => lipoxin A4  (endoplasmic reticulum)
   Genes: EPHX2 or EPHX1

5494. (reversible) (MAR01027_REV), EC 3.3.2.9, 3.3.2.10
   lipoxin A4 => 5,6-epoxytetraene + H2O  (endoplasmic reticulum)
   Genes: EPHX2 or EPHX1

5495. MAR00997, EC 1.14.99.1
   arachidonate + H+ + NADPH + O2 => 15(R)-HETE + H2O + NADP+  (endoplasmic reticulum)
   Genes: PTGS2 or PTGS1

5496. MAR01000, EC 1.13.11.34
   15(R)-HETE + O2 => (5S,6S)-epoxy-(15R)-hydroxy-ETE + H2O  (endoplasmic reticulum)
   Genes: ALOX5

5497. MAR01004, EC 3.3.2.9, 3.3.2.10
   (5S,6S)-epoxy-(15R)-hydroxy-ETE + H2O => 15-epi-lipoxin A4  (endoplasmic reticulum)
   Genes: EPHX2 or EPHX1

5498. (reversible) (MAR01004_REV), EC 3.3.2.9, 3.3.2.10
   15-epi-lipoxin A4 => (5S,6S)-epoxy-(15R)-hydroxy-ETE + H2O  (endoplasmic reticulum)
   Genes: EPHX2 or EPHX1

5499. MAR01008, EC 3.3.2.9, 3.3.2.10
   (5S,6S)-epoxy-(15R)-hydroxy-ETE + H2O => 15-epi-lipoxin B4  (endoplasmic reticulum)
   Genes: EPHX2 or EPHX1

5500. (reversible) (MAR01008_REV), EC 3.3.2.9, 3.3.2.10
   15-epi-lipoxin B4 => (5S,6S)-epoxy-(15R)-hydroxy-ETE + H2O  (endoplasmic reticulum)
   Genes: EPHX2 or EPHX1

5501. arachidonate:oxygen 12-oxidoreductase (MAR01033), EC 1.13.11.31
   arachidonate + O2 => 12(S)-HPETE  (endoplasmic reticulum)
   Genes: ALOX12

5502. Arachidonate:oxygen oxidoreductase (MAR01305), EC 1.14.99.1
   arachidonate + 2 O2 => prostaglandin G2  (endoplasmic reticulum)
   Genes: PTGS2 or PTGS1

5503. MAR01307, EC 1.14.99.1
   2 H+ + prostaglandin G2 => H2O + prostaglandin H2  (endoplasmic reticulum)
   Genes: PTGS2 or PTGS1

5504. Arachidonate:CoA ligase (AMP-forming) (MAR02996), EC 6.2.1.3
   arachidonate + ATP + CoA => AMP + arachidonyl-CoA + PPi  (endoplasmic reticulum)
   Genes: ACSL4 or ACSBG1 or ACSL3 or ACSBG2 or SLC27A2 or ACSL1 or ACSL6 or ACSL5

5505. Unspecific Monooxygenase (MAR03788), EC 1.14.14.1
   arachidonate + FADH2 + O2 => 11,12-EET + FAD + H2O  (endoplasmic reticulum)
   Genes: CYP3A43 or CYP2D6 or CYP3A5 or CYP2C18 or CYP2E1 or CYP2J2 or CYP19A1 or CYP1B1 or CYP2C9 or CYP2C8 or CYP1A1 or CYP1A2 or CYP4B1 or CYP3A4 or CYP3A7 or CYP2S1 or CYP4F11 or CYP4Z1 or CYP4F12 or CYP4X1 or CYP4F8 or CYP2B6 or CYP2F1 or CYP2A13 or CYP2A7 or CYP2A6

5506. MAR08554, EC 1.14.14.1
   arachidonate + H+ + NADPH + O2 => 12-hydroxy-arachidonate + H2O + NADP+  (endoplasmic reticulum)
   Genes: CYP2F1

5507. MAR08555, EC 1.14.14.1
   arachidonate + H+ + NADPH + O2 => 18-hydroxy-arachidonate + H2O + NADP+  (endoplasmic reticulum)
   Genes: CYP4F8

5508. MAR08556, EC 1.14.14.1
   arachidonate + H+ + NADPH + O2 => 10-HETE + H2O + NADP+  (endoplasmic reticulum)
   Genes: CYP4F12

5509. MAR08558, EC 1.14.99.1
   arachidonate + H+ + NADPH + 2 O2 => H2O + NADP+ + prostaglandin H2  (endoplasmic reticulum)
   Genes: PTGS2 or PTGS1

5510. Acyl-CoA:cholesterol O-acyltransferase (MAR03671), EC 2.3.1.26
   10,13,16,19-docosatetraenoyl-CoA + cholesterol => cholesterol-ester-10,13,16,19-docosa + CoA  (endoplasmic reticulum)
   Genes: SOAT1 or SOAT2

5511. Acyl-CoA:cholesterol O-acyltransferase (MAR03673), EC 2.3.1.26
   cholesterol + linoleoyl-CoA => cholesterol-ester-lin + CoA  (endoplasmic reticulum)
   Genes: SOAT1 or SOAT2

5512. Steryl-ester acylhydrolase (MAR03732), EC 3.1.1.13
   cholesterol-ester-lin + H2O => cholesterol + H+ + linoleate  (endoplasmic reticulum)
   Genes: LIPA or CEL

5513. Acyl-CoA:cholesterol O-acyltransferase (MAR03674), EC 2.3.1.26
   cholesterol + gamma-linolenoyl-CoA => cholesterol-ester-gamma-lin + CoA  (endoplasmic reticulum)
   Genes: SOAT1 or SOAT2

5514. Steryl-ester acylhydrolase (MAR03733), EC 3.1.1.13
   cholesterol-ester-gamma-lin + H2O => cholesterol + gamma-linolenate + H+  (endoplasmic reticulum)
   Genes: LIPA or CEL

5515. Acyl-CoA:cholesterol O-acyltransferase (MAR03675), EC 2.3.1.26
   cholesterol + dihomo-gamma-linolenoyl-CoA => cholesterol-ester-dihomo-gamma + CoA  (endoplasmic reticulum)
   Genes: SOAT1 or SOAT2

5516. Steryl-ester acylhydrolase (MAR03734), EC 3.1.1.13
   cholesterol-ester-dihomo-gamma + H2O => cholesterol + dihomo-gamma-linolenate + H+  (endoplasmic reticulum)
   Genes: LIPA or CEL

5517. Acyl-CoA:cholesterol O-acyltransferase (MAR03677), EC 2.3.1.26
   (7Z,10Z,13Z,16Z)-docosatetraenoyl-CoA + cholesterol => cholesterol-ester-7,10,13,16-docosa + CoA  (endoplasmic reticulum)
   Genes: SOAT1 or SOAT2

5518. Steryl-ester acylhydrolase (MAR03736), EC 3.1.1.13
   cholesterol-ester-7,10,13,16-docosa + H2O => adrenic acid + cholesterol + H+  (endoplasmic reticulum)
   Genes: LIPA or CEL

5519. MAR02998, EC 6.2.1.3
   adrenic acid + ATP + CoA => (7Z,10Z,13Z,16Z)-docosatetraenoyl-CoA + AMP + PPi  (endoplasmic reticulum)
   Genes: ACSL4 or ACSBG1 or ACSL3 or ACSBG2 or SLC27A2 or ACSL1 or ACSL6 or ACSL5

5520. MAR03440, EC 1.1.1.50
   (7Z,10Z,13Z,16Z)-docosatetraenoyl-CoA + malonyl-CoA => 3-oxo-all-cis-6,9,12,15,18-tetracosapentaenoyl-CoA + CO2 + CoA + H+  (endoplasmic reticulum)
   Genes: ELOVL5 or ELOVL1 or ELOVL6 or ELOVL2

5521. Acyl-CoA:cholesterol O-acyltransferase (MAR03678), EC 2.3.1.26
   (9Z,12Z,15Z,18Z)-tetracosatetraenoyl-CoA + cholesterol => cholesterol-ester-9,12,15,18-tetraco + CoA  (endoplasmic reticulum)
   Genes: SOAT1 or SOAT2

5522. Steryl-ester acylhydrolase (MAR03737), EC 3.1.1.13
   cholesterol-ester-9,12,15,18-tetraco + H2O => (9Z,12Z,15Z,18Z)-TTA + cholesterol + H+  (endoplasmic reticulum)
   Genes: LIPA or CEL

5523. MAR02999, EC 6.2.1.3
   (9Z,12Z,15Z,18Z)-TTA + ATP + CoA => (9Z,12Z,15Z,18Z)-tetracosatetraenoyl-CoA + AMP + PPi  (endoplasmic reticulum)
   Genes: ACSL4 or ACSBG1 or ACSL3 or ACSBG2 or SLC27A2 or ACSL1 or ACSL6 or ACSL5

5524. Acyl-CoA:cholesterol O-acyltransferase (MAR03679), EC 2.3.1.26
   (6Z,9Z,12Z,15Z,18Z)-tetracosapentaenoyl-CoA + cholesterol => cholesterol-ester-6,9,12,15,18-tetraco + CoA  (endoplasmic reticulum)
   Genes: SOAT1 or SOAT2

5525. Steryl-ester acylhydrolase (MAR03738), EC 3.1.1.13
   cholesterol-ester-6,9,12,15,18-tetraco + H2O => (6Z,9Z,12Z,15Z,18Z)-TPA + cholesterol + H+  (endoplasmic reticulum)
   Genes: LIPA or CEL

5526. MAR03000, EC 6.2.1.3
   (6Z,9Z,12Z,15Z,18Z)-TPA + ATP + CoA => (6Z,9Z,12Z,15Z,18Z)-tetracosapentaenoyl-CoA + AMP + PPi  (endoplasmic reticulum)
   Genes: ACSL4 or ACSBG1 or ACSL3 or ACSBG2 or SLC27A2 or ACSL1 or ACSL6 or ACSL5

5527. MAR02929, EC 2.3.1.7
   (6Z,9Z,12Z,15Z,18Z)-tetracosapentaenoyl-CoA + L-carnitine => (6Z,9Z,12Z,15Z,18Z)-tetracosapentaenoylcarnitine + CoA  (endoplasmic reticulum)
   Genes: CRAT

5528. (reversible) (MAR02929_REV), EC 2.3.1.7
   (6Z,9Z,12Z,15Z,18Z)-tetracosapentaenoylcarnitine + CoA => (6Z,9Z,12Z,15Z,18Z)-tetracosapentaenoyl-CoA + L-carnitine  (endoplasmic reticulum)
   Genes: CRAT

5529. MAR02899, EC 2.3.1.7
   (4Z,7Z,10Z,13Z,16Z)-docosapentaenoyl-CoA + L-carnitine => (4Z,7Z,10Z,13Z,16Z)-docosapentaenoylcarnitine + CoA  (endoplasmic reticulum)
   Genes: CRAT

5530. (reversible) (MAR02899_REV), EC 2.3.1.7
   (4Z,7Z,10Z,13Z,16Z)-docosapentaenoylcarnitine + CoA => (4Z,7Z,10Z,13Z,16Z)-docosapentaenoyl-CoA + L-carnitine  (endoplasmic reticulum)
   Genes: CRAT

5531. Acyl-CoA:cholesterol O-acyltransferase (MAR03680), EC 2.3.1.26
   (4Z,7Z,10Z,13Z,16Z)-docosapentaenoyl-CoA + cholesterol => cholesterol-ester-4,7,10,13,16-docosa + CoA  (endoplasmic reticulum)
   Genes: SOAT1 or SOAT2

5532. Steryl-ester acylhydrolase (MAR03739), EC 3.1.1.13
   cholesterol-ester-4,7,10,13,16-docosa + H2O => (4Z,7Z,10Z,13Z,16Z)-DPA + cholesterol + H+  (endoplasmic reticulum)
   Genes: LIPA or CEL

5533. MAR03001, EC 6.2.1.3
   (4Z,7Z,10Z,13Z,16Z)-DPA + ATP + CoA => (4Z,7Z,10Z,13Z,16Z)-docosapentaenoyl-CoA + AMP + PPi  (endoplasmic reticulum)
   Genes: ACSL4 or ACSBG1 or ACSL3 or ACSBG2 or SLC27A2 or ACSL1 or ACSL6 or ACSL5

5534. Acyl-CoA:cholesterol O-acyltransferase (MAR03681), EC 2.3.1.26
   (11Z,14Z)-eicosadienoyl-CoA + cholesterol => cholesterol-ester-11,14-eicosa + CoA  (endoplasmic reticulum)
   Genes: SOAT1 or SOAT2

5535. Steryl-ester acylhydrolase (MAR03740), EC 3.1.1.13
   cholesterol-ester-11,14-eicosa + H2O => (11Z,14Z)-eicosadienoic acid + cholesterol + H+  (endoplasmic reticulum)
   Genes: LIPA or CEL

5536. MAR03002, EC 6.2.1.3
   (11Z,14Z)-eicosadienoic acid + ATP + CoA => (11Z,14Z)-eicosadienoyl-CoA + AMP + PPi  (endoplasmic reticulum)
   Genes: ACSL4 or ACSBG1 or ACSL3 or ACSBG2 or SLC27A2 or ACSL1 or ACSL6 or ACSL5

5537. MAR02901, EC 2.3.1.7
   (11Z,14Z)-eicosadienoyl-CoA + L-carnitine => CoA + eicosadienoylcarnitine  (endoplasmic reticulum)
   Genes: CRAT

5538. (reversible) (MAR02901_REV), EC 2.3.1.7
   CoA + eicosadienoylcarnitine => (11Z,14Z)-eicosadienoyl-CoA + L-carnitine  (endoplasmic reticulum)
   Genes: CRAT

5539. (reversible) (MAR03492_REV)
   (11Z,14Z)-eicosadienoyl-CoA + NADP+ => H+ + NADPH + trans,cis,cis-2,11,14-eicosatrienoyl-CoA  (endoplasmic reticulum)
   Genes: ELOVL1

5540. (reversible) (MAR03490_REV)
   H2O + trans,cis,cis-2,11,14-eicosatrienoyl-CoA => (3S)-hydroxy-eicosa-cis,cis-11,14-dienoyl-CoA  (endoplasmic reticulum)
   Genes: ELOVL1

5541. (reversible) (MAR03487_REV)
   (3S)-hydroxy-eicosa-cis,cis-11,14-dienoyl-CoA + NADP+ => 3-oxoeicosa-cis,cis-11,14-dienoyl-CoA + H+ + NADPH  (endoplasmic reticulum)
   Genes: ELOVL1

5542. MAR03487
   3-oxoeicosa-cis,cis-11,14-dienoyl-CoA + H+ + NADPH => (3S)-hydroxy-eicosa-cis,cis-11,14-dienoyl-CoA + NADP+  (endoplasmic reticulum)
   Genes: ELOVL1

5543. MAR03490
   (3S)-hydroxy-eicosa-cis,cis-11,14-dienoyl-CoA => H2O + trans,cis,cis-2,11,14-eicosatrienoyl-CoA  (endoplasmic reticulum)
   Genes: ELOVL1

5544. MAR03492
   H+ + NADPH + trans,cis,cis-2,11,14-eicosatrienoyl-CoA => (11Z,14Z)-eicosadienoyl-CoA + NADP+  (endoplasmic reticulum)
   Genes: ELOVL1

5545. MAR02903, EC 2.3.1.7
   (13Z,16Z)-docosadienoyl-CoA + L-carnitine => (13Z,16Z)-docosadienoylcarnitine + CoA + H+  (endoplasmic reticulum)
   Genes: CRAT

5546. (reversible) (MAR02903_REV), EC 2.3.1.7
   (13Z,16Z)-docosadienoylcarnitine + CoA + H+ => (13Z,16Z)-docosadienoyl-CoA + L-carnitine  (endoplasmic reticulum)
   Genes: CRAT

5547. Acyl-CoA:cholesterol O-acyltransferase (MAR03682), EC 2.3.1.26
   (13Z,16Z)-docosadienoyl-CoA + cholesterol => cholesterol-ester-13,16-docosa + CoA  (endoplasmic reticulum)
   Genes: SOAT1 or SOAT2

5548. Steryl-ester acylhydrolase (MAR03741), EC 3.1.1.13
   cholesterol-ester-13,16-docosa + H2O => (13Z,16Z)-docosadienoic acid + cholesterol + H+  (endoplasmic reticulum)
   Genes: LIPA or CEL

5549. MAR03003, EC 6.2.1.3
   (13Z,16Z)-docosadienoic acid + ATP + CoA => (13Z,16Z)-docosadienoyl-CoA + AMP + PPi  (endoplasmic reticulum)
   Genes: ACSL4 or ACSBG1 or ACSL3 or ACSBG2 or SLC27A2 or ACSL1 or ACSL6 or ACSL5

5550. (reversible) (MAR02908_REV), EC 2.3.1.7
   L-carnitine + tricosanoyl-CoA => CoA + tricosanoylcarnitine  (endoplasmic reticulum)
   Genes: CRAT

5551. MAR02908, EC 2.3.1.7
   CoA + tricosanoylcarnitine => L-carnitine + tricosanoyl-CoA  (endoplasmic reticulum)
   Genes: CRAT

5552. (reversible) (MAR02911_REV), EC 2.3.1.7
   L-carnitine + tetracosanoyl-CoA => CoA + tetracosanoylcarnitine  (endoplasmic reticulum)
   Genes: CRAT

5553. MAR02911, EC 2.3.1.7
   CoA + tetracosanoylcarnitine => L-carnitine + tetracosanoyl-CoA  (endoplasmic reticulum)
   Genes: CRAT

5554. (reversible) (MAR02920_REV), EC 2.3.1.7
   hexacosenoyl-CoA + L-carnitine => CoA + hexacosenoylcarnitine  (endoplasmic reticulum)
   Genes: CRAT

5555. MAR02920, EC 2.3.1.7
   CoA + hexacosenoylcarnitine => hexacosenoyl-CoA + L-carnitine  (endoplasmic reticulum)
   Genes: CRAT

5556. MAR01391, EC 1.14.99.1
   dihomo-gamma-linolenate + 2 O2 => prostaglandin G1  (endoplasmic reticulum)
   Genes: PTGS2 or PTGS1

5557. MAR01393, EC 1.14.99.1
   2 H+ + prostaglandin G1 => H2O + prostaglandin H1  (endoplasmic reticulum)
   Genes: PTGS2 or PTGS1

5558. (reversible) (MAR01393_REV), EC 1.14.99.1
   H2O + prostaglandin H1 => 2 H+ + prostaglandin G1  (endoplasmic reticulum)
   Genes: PTGS2 or PTGS1

5559. MAR02994, EC 6.2.1.3
   ATP + CoA + dihomo-gamma-linolenate => AMP + dihomo-gamma-linolenoyl-CoA + PPi  (endoplasmic reticulum)
   Genes: ACSL4 or ACSBG1 or ACSL3 or ACSBG2 or SLC27A2 or ACSL1 or ACSL6 or ACSL5

5560. MAR02992, EC 6.2.1.3
   ATP + CoA + gamma-linolenate => AMP + gamma-linolenoyl-CoA + PPi  (endoplasmic reticulum)
   Genes: ACSL4 or ACSBG1 or ACSL3 or ACSBG2 or SLC27A2 or ACSL1 or ACSL6 or ACSL5

5561. MAR03393, EC 3.3.2.9
   gamma-linolenoyl-CoA + H+ + malonyl-CoA => 3-oxo-dihomo-gamma-linolenoyl-CoA + CO2 + CoA  (endoplasmic reticulum)
   Genes: ELOVL5 or ELOVL1 or ELOVL6 or ELOVL2

5562. MAR02456, EC 1.14.14.1
   H+ + linoleate + NADPH + O2 => 9(10)-EpOME + H2O + NADP+  (endoplasmic reticulum)
   Genes: CYP3A43 or CYP2D6 or CYP3A5 or CYP2C18 or CYP2E1 or CYP2J2 or CYP19A1 or CYP1B1 or CYP2C9 or CYP2C8 or CYP1A1 or CYP1A2 or CYP4B1 or CYP2U1 or CYP3A4 or CYP3A7 or CYP2C19 or CYP2S1 or CYP4F11 or CYP4Z1 or CYP4F12 or CYP4X1 or CYP4F8 or CYP2B6 or CYP2F1 or CYP2A13 or CYP2A7 or CYP2A6

5563. 9(10)-EpOME hydrolase (MAR02460), EC 3.3.2.9, 3.3.2.10
   9(10)-EpOME + H2O => 9,10-hydroxyoctadec-12(Z)-enoate  (endoplasmic reticulum)
   Genes: EPHX2 or EPHX1

5564. 9(10)-EpOME hydrolase (reversible) (MAR02460_REV), EC 3.3.2.9, 3.3.2.10
   9,10-hydroxyoctadec-12(Z)-enoate => 9(10)-EpOME + H2O  (endoplasmic reticulum)
   Genes: EPHX2 or EPHX1

5565. MAR02462, EC 2.4.1.17
   9,10-hydroxyoctadec-12(Z)-enoate + UDP-glucuronate => 9-hydroxy-10-O-D-glucuronoside-(12Z)-octadecenoate + H+ + UDP  (endoplasmic reticulum)
   Genes: UGT2B10 or UGT2A3 or UGT2B28 or UGT3A1 or UGT2B4 or UGT1A6 or UGT3A2 or UGT2B7 or UGT2A1 or UGT2B15 or UGT2B17 or UGT2B11 or UGT1A5 or UGT1A9 or UGT1A1 or UGT1A8 or UGT1A10 or UGT1A3 or UGT1A7 or UGT1A4

5566. MAR02464, EC 2.4.1.17
   9,10-hydroxyoctadec-12(Z)-enoate + UDP-glucuronate => 10-hydroxy-octadec-(12Z)-enoate-9-beta-D-glucuronide + H+ + UDP  (endoplasmic reticulum)
   Genes: UGT2B10 or UGT2A3 or UGT2B28 or UGT3A1 or UGT2B4 or UGT1A6 or UGT3A2 or UGT2B7 or UGT2A1 or UGT2B15 or UGT2B17 or UGT2B11 or UGT1A5 or UGT1A9 or UGT1A1 or UGT1A8 or UGT1A10 or UGT1A3 or UGT1A7 or UGT1A4

5567. MAR02458, EC 1.14.14.1
   H+ + linoleate + NADPH + O2 => 12(13)-EpOME + H2O + NADP+  (endoplasmic reticulum)
   Genes: CYP3A43 or CYP2D6 or CYP3A5 or CYP2C18 or CYP2E1 or CYP2J2 or CYP19A1 or CYP1B1 or CYP2C9 or CYP2C8 or CYP1A1 or CYP1A2 or CYP4B1 or CYP2U1 or CYP3A4 or CYP3A7 or CYP2C19 or CYP2S1 or CYP4F11 or CYP4Z1 or CYP4F12 or CYP4X1 or CYP4F8 or CYP2B6 or CYP2F1 or CYP2A13 or CYP2A7 or CYP2A6

5568. MAR02466, EC 3.3.2.9, 3.3.2.10
   12(13)-EpOME + H2O => 12,13-hydroxyoctadec-9(z)-enoate  (endoplasmic reticulum)
   Genes: EPHX2 or EPHX1

5569. (reversible) (MAR02466_REV), EC 3.3.2.9, 3.3.2.10
   12,13-hydroxyoctadec-9(z)-enoate => 12(13)-EpOME + H2O  (endoplasmic reticulum)
   Genes: EPHX2 or EPHX1

5570. MAR02468, EC 2.4.1.17
   12,13-hydroxyoctadec-9(z)-enoate + UDP-glucuronate => 12-hydroxy-13-O-D-glucuronoside-octadec-(9Z)-enoate + H+ + UDP  (endoplasmic reticulum)
   Genes: UGT2B10 or UGT2A3 or UGT2B28 or UGT3A1 or UGT2B4 or UGT1A6 or UGT3A2 or UGT2B7 or UGT2A1 or UGT2B15 or UGT2B17 or UGT2B11 or UGT1A5 or UGT1A9 or UGT1A1 or UGT1A8 or UGT1A10 or UGT1A3 or UGT1A7 or UGT1A4

5571. MAR02470, EC 2.4.1.17
   12,13-hydroxyoctadec-9(z)-enoate + UDP-glucuronate => 12-O-D-glucuronoside-13-hydroxyoctadec-(9Z)-enoate + H+ + UDP  (endoplasmic reticulum)
   Genes: UGT2B10 or UGT2A3 or UGT2B28 or UGT3A1 or UGT2B4 or UGT1A6 or UGT3A2 or UGT2B7 or UGT2A1 or UGT2B15 or UGT2B17 or UGT2B11 or UGT1A5 or UGT1A9 or UGT1A1 or UGT1A8 or UGT1A10 or UGT1A3 or UGT1A7 or UGT1A4

5572. MAR02991, EC 6.2.1.3
   ATP + CoA + linoleate => AMP + linoleoyl-CoA + PPi  (endoplasmic reticulum)
   Genes: ACSL4 or ACSBG1 or ACSL3 or ACSBG2 or SLC27A2 or ACSL1 or ACSL6 or ACSL5

5573. MAR03485
   H+ + linoleoyl-CoA + malonyl-CoA => 3-oxoeicosa-cis,cis-11,14-dienoyl-CoA + CO2 + CoA  (endoplasmic reticulum)
   Genes: ELOVL5 or ELOVL1 or ELOVL6 or ELOVL2

5574. MAR02988, EC 6.2.1.3
   ATP + CoA + DHA => (4Z,7Z,10Z,13Z,16Z,19Z)-docosahexaenoyl-CoA + AMP + PPi  (endoplasmic reticulum)
   Genes: ACSL4 or ACSBG1 or ACSL3 or ACSBG2 or SLC27A2 or ACSL1 or ACSL6 or ACSL5

5575. MAR20025
   DHA + O2 + FMNH2 => FMN + H2O + 21-hydroxy-(4Z,7Z,10Z,13Z,16Z,19Z)-docosahexaenoate  (endoplasmic reticulum)
   Genes: CYP2E1

5576. MAR02985, EC 6.2.1.3
   ATP + CoA + DPA => (7Z,10Z,13Z,16Z,19Z)-docosapentaenoyl-CoA + AMP + PPi  (endoplasmic reticulum)
   Genes: ACSL4 or ACSBG1 or ACSL3 or ACSBG2 or SLC27A2 or ACSL1 or ACSL6 or ACSL5

5577. MAR02570, EC 1.14.99.1
   EPA + O2 => 15(R)-HpEPE  (endoplasmic reticulum)
   Genes: PTGS2 or PTGS1

5578. (reversible) (MAR02571_REV)
   15(R)-HpEPE + 2 H+ => 15(R)-HEPE + H2O  (endoplasmic reticulum)

5579. MAR02571
   15(R)-HEPE + H2O => 15(R)-HpEPE + 2 H+  (endoplasmic reticulum)

5580. MAR02572, EC 1.13.11.34
   15(R)-HEPE + O2 => 5(S),6(S)-epoxy-15(R)-HEPE + H2O  (endoplasmic reticulum)
   Genes: ALOX5

5581. MAR02573, EC 3.3.2.9, 3.3.2.10
   5(S),6(S)-epoxy-15(R)-HEPE + H2O => 15-epi-lipoxin A5  (endoplasmic reticulum)
   Genes: EPHX2 or EPHX1

5582. MAR02574, EC 3.3.2.9, 3.3.2.10
   5(S),6(S)-epoxy-15(R)-HEPE + H2O => 15-epi-lipoxin B5  (endoplasmic reticulum)
   Genes: EPHX2 or EPHX1

5583. MAR02984, EC 6.2.1.3
   ATP + CoA + EPA => (5Z,8Z,11Z,14Z,17Z)-eicosapentaenoyl-CoA + AMP + PPi  (endoplasmic reticulum)
   Genes: ACSL4 or ACSBG1 or ACSL3 or ACSBG2 or SLC27A2 or ACSL1 or ACSL6 or ACSL5

5584. MAR20023
   EPA + O2 + FMNH2 => FMN + H2O + 19-hydroxy-(5Z,8Z,11Z,14Z,17Z)-eicosapentaenoate  (endoplasmic reticulum)
   Genes: CYP2E1